Cardiolipin Biosynthesis CL(11:0/11:0/21:0/a-25:0) (PW184363)

Organism: Homo sapiens
Category: Metabolic

Summary
Cardiolipin (CL) is an important component of the inner mitochondrial membrane where it constitutes about 20% of the total lipid composition. It is essential for the optimal function of numerous enzymes that are involved in mitochondrial energy metabolism (Wikipedia). Cardiolipin biosynthesis occurs mainly in the mitochondria, but there also exists an alternative synthesis route for CDP-diacylglycerol that takes place in the endoplasmic reticulum. This second route may supplement this pathway. All membrane-localized enzymes are coloured dark green in the image. First, dihydroxyacetone phosphate (or glycerone phosphate) from glycolysis is used by the cytosolic enzyme glycerol-3-phosphate dehydrogenase [NAD(+)] to synthesize sn-glycerol 3-phosphate. Second, the mitochondrial outer membrane enzyme glycerol-3-phosphate acyltransferase esterifies an acyl-group to the sn-1 position of sn-glycerol 3-phosphate to form 1-acyl-sn-glycerol 3-phosphate (lysophosphatidic acid or LPA). Third, the enzyme 1-acyl-sn-glycerol-3-phosphate acyltransferase converts LPA into phosphatidic acid (PA or 1,2-diacyl-sn-glycerol 3-phosphate) by esterifying an acyl-group to the sn-2 position of the glycerol backbone. PA is then transferred to the inner mitochondrial membrane to continue cardiolipin synthesis. Fourth, magnesium-dependent phosphatidate cytidylyltransferase catalyzes the conversion of PA into CDP-diacylglycerol. Fifth, CDP-diacylglycerol--glycerol-3-phosphate 3-phosphatidyltransferase synthesizes phosphatidylglycerophosphate (PGP). Sixth, phosphatidylglycerophosphatase and protein-tyrosine phosphatase dephosphorylates PGP to form phosphatidylglycerol (PG). Last, cardiolipin synthase catalyzes the synthesis of cardiolipin by transferring a phosphatidyl group from a second CDP-diacylglycerol to PG. It requires a divalent metal cation cofactor.

References
PMID 16678169, PMID 21173190, PMID 22409430, PMID 18238778, PMID 16460752